Pathway: Starch and sucrose metabolism - Burkholderia multivorans ATCC 17616 (JGI)
KEGG pathway bmu00500
Organism: Burkholderia multivorans ATCC 17616 (JGI) (Prokaryotes > Bacteria > Betaproteobacteria > Burkholderia)
Projected from a reference pathway through KEGG orthologs, so not all of it need apply to this organism.
Class: Metabolism > Carbohydrate metabolism

Trehalose biosynthesis, D-glucose-1P => trehalose (module M00565, partly present):
(1) D-Glucose 1-phosphate => ADP-glucose. Reaction R00948. No gene is listed for this step.
(2) ADP-glucose => Amylose. Reaction R02421. No gene is listed for this step.
(3) Amylose <=> Starch (R02110, EC 2.4.1.18). Catalysed by 1,4-alpha-glucan branching enzyme: Bmul_5489.
(4) Starch => Maltodextrin. Starch + n H2O <=> (n+1) Maltodextrin (R11261, EC 3.2.1.68). Catalysed by isoamylase: Bmul_5488.
(5) Maltodextrin <=> 1-alpha-D-[(1->4)-alpha-D-Glucosyl](n-1)-alpha-D-glucopyranoside (R01824, EC 5.4.99.15). Catalysed by (1->4)-alpha-D-glucan 1-alpha-D-glucosylmutase: Bmul_5485.
(6) 1-alpha-D-[(1->4)-alpha-D-Glucosyl](n-1)-alpha-D-glucopyranoside => alpha,alpha-Trehalose. 1-alpha-D-[(1->4)-alpha-D-Glucosyl](n-1)-alpha-D-glucopyranoside + H2O <=> alpha,alpha-Trehalose + Maltodextrin (R11256, EC 3.2.1.141). Catalysed by maltooligosyltrehalose trehalohydrolase: Bmul_5487.

Further reactions:
D-Glucose 1-phosphate => UDP-glucose. UTP + D-Glucose 1-phosphate <=> Diphosphate + UDP-glucose (R00289, EC 2.7.7.9). Catalysed by UTP--glucose-1-phosphate uridylyltransferase: Bmul_1875, Bmul_4605.
Starch => D-Glucose 1-phosphate. Starch + Orthophosphate <=> Amylose + D-Glucose 1-phosphate (R02111, EC 2.4.1.1). Catalysed by 4-alpha-glucanotransferase: Bmul_5486.
D-Glucose 1-phosphate <=> D-Glucose 6-phosphate (R08639, EC 5.4.2.2). Catalysed by phosphomannomutase / phosphoglucomutase: Bmul_2497.
D-Glucose => D-Glucose 6-phosphate. ATP + D-Glucose <=> ADP + D-Glucose 6-phosphate (R00299, EC 2.7.1.2). Catalysed by glucokinase: Bmul_2433.
alpha,alpha-Trehalose => D-Glucose. alpha,alpha-Trehalose + H2O <=> 2 D-Glucose (R00010, EC 3.2.1.28). Catalysed by alpha,alpha-trehalase: Bmul_3734.
D-Glucose 6-phosphate <=> D-Fructose 6-phosphate (R00771, EC 5.3.1.9). Catalysed by glucose-6-phosphate isomerase: Bmul_1357.
UDP-glucose + D-Glucose 6-phosphate => alpha,alpha'-Trehalose 6-phosphate. UDP-glucose + alpha-D-Glucose 6-phosphate <=> UDP + alpha,alpha'-Trehalose 6-phosphate (R02737, EC 2.4.1.15). Catalysed by trehalose 6-phosphate synthase: Bmul_0897, Bmul_2147, Bmul_4183.
alpha,alpha'-Trehalose 6-phosphate => alpha,alpha-Trehalose. alpha,alpha'-Trehalose 6-phosphate + H2O <=> alpha,alpha-Trehalose + Orthophosphate (R02778, EC 3.1.3.12). Catalysed by trehalose 6-phosphate phosphatase: Bmul_2148.
alpha-Maltose 1-phosphate => Amylose. alpha-Maltose 1-phosphate + Amylose(n) <=> Orthophosphate + Amylose(n+2) (R09994, EC 2.4.99.16). Catalysed by starch synthase (maltosyl-transferring): Bmul_5491.
Cellobiose => D-Glucose. Cellobiose + H2O <=> 2 D-Glucose (R00306, EC 3.2.1.21). Catalysed by beta-glucosidase: Bmul_4410.
Cellodextrin => Cellobiose + D-Glucose. Cellodextrin + (n-2) H2O <=> (n-2) D-Glucose + Cellobiose (R02887, EC 3.2.1.21). Catalysed by beta-glucosidase: Bmul_4410.
Starch <=> Dextrin + Maltose (R02112, EC 3.2.1.1). Catalysed by maltose alpha-D-glucosyltransferase / alpha-amylase: Bmul_5490.
Maltose <=> alpha,alpha-Trehalose (R01557, EC 5.4.99.16). Catalysed by maltose alpha-D-glucosyltransferase / alpha-amylase: Bmul_5490.
Maltose => D-Glucose + Amylose. Amylose + n D-Glucose <=> n Maltose (R05196, EC 2.4.1.25). Catalysed by 4-alpha-glucanotransferase: Bmul_5486.
Maltodextrin => Maltose. Maltodextrin + H2O <=> Maltose (R11262, EC 3.2.1.1). Catalysed by maltose alpha-D-glucosyltransferase / alpha-amylase: Bmul_5490.
D-Fructose => D-Fructose 6-phosphate. ATP + D-Fructose <=> ADP + D-Fructose 6-phosphate (R00760, EC 2.7.1.4). Catalysed by fructokinase: Bmul_0700, Bmul_2969, Bmul_1714.
UDP-glucose => Cellulose. UDP-glucose + Cellulose <=> UDP + Cellulose (R02889, EC 2.4.1.12). Catalysed by cellulose synthase (UDP-forming): Bmul_1921.
beta-D-Glucoside => D-Glucose. beta-D-Glucoside + H2O <=> D-Glucose + ROH (R03527, EC 3.2.1.21). Catalysed by beta-glucosidase: Bmul_4410.
